MetaCyc:nitrogen remobilization from senescing leaves in an organism or community that the file does not name
Subsystem of Model Exported from COBRA Toolbox (emilpaulitz/PCM), a genome-scale metabolic model of an organism or community that the file does not name. It holds 3 reactions and 4 genes.

- alpha-Ketoglutarate, 2-Oxoglutarate + Glutamine + 2 H+, proton + 2 Reduced ferredoxin → 2 Glutamate + 2 Oxidized ferredoxin in the chloroplast. L-glutamate:ferredoxin oxidoreductase (transaminating) (EC 1.4.7.1), encoded by ATYo_0_2G39660 or ATYo_0_5G12970 or ATYo_0_5G52280.
- H2O, water + [FA0705] CoA 2:0 [Acetyl coenzyme A] + Oxaloacetate → CoA + H+, proton + Citrate in the chloroplast. acetyl-CoA:oxaloacetate C-acetyltransferase (thioester-hydrolysing) (EC 2.3.3.1, 2.3.3.3, 2.3.3.5, 2.3.3.16), no gene assigned.
- Citrate ⇌ H2O, water + cis-Aconitate in the chloroplast. citrate hydro-lyase (cis-aconitate-forming) (EC 4.2.1.3), encoded by ATYo_0_2G13530.

Genes: ATYo_0_2G39660, ATYo_0_5G12970, ATYo_0_5G52280, ATYo_0_2G13530